525245.3 (emmamglass/ProbioticsAndWomensHealth): Terpenoid backbone biosynthesis
Organism: Gleimia coleocanis DSM 15436
14 reactions and 10 genes.
The model file names no subsystems; reactions are grouped by the subsystem or pathway that their identifiers have in BiGG, VMH, KEGG or MetaCyc, so a group may be only a fragment of its pathway.
Gene identifiers with a prefix, such as avu:BK816_05225, appear to be sequence matches in KEGG and can belong to other species.

- 2-C-methyl-D-erythritol2-4-cyclodiphosphate + 2 Reducedferredoxin + 2 H+ <-> 1-Hydroxy-2-methyl-2-butenyl 4-diphosphate + 2 Oxidizedferredoxin + H2O in the cytosol. (E)-4-hydroxy-3-methylbut-2-en-1-yl-diphosphate:oxidized ferredoxin (EC 1.17.7.1), encoded by avu:BK816_05225.
- NADH + H+ + 1-Hydroxy-2-methyl-2-butenyl 4-diphosphate -> DMAPP + H2O + NAD in the cytosol. (E)-4-hydroxy-3-methylbut-2-en-1-yl diphosphate reductase (EC 1.17.1.2), encoded by mtho:MOTHE_c13140 or soo:FBF35_08065.
- Isopentenyldiphosphate + DMAPP -> PPi + H+ + Geranyldiphosphate in the cytosol. (2E,6E)-farnesyl diphosphate synthetase (EC 2.5.1.1), encoded by gez:FE251_08775.
- Geranyldiphosphate + Isopentenyldiphosphate -> PPi + H+ + Farnesyldiphosphate in the cytosol. (2E,6E)-farnesyl diphosphate synthase (EC 2.5.1.10), encoded by gez:FE251_08775.
- Farnesyldiphosphate + 4 Isopentenyldiphosphate -> all-trans-Heptaprenyl diphosphate + 4 PPi + 4 H+ in the cytosol. Heppp Synthase (EC 2.5.1.30), encoded by soo:FBF35_02050.
- Isopentenyldiphosphate + Farnesyldiphosphate -> Geranylgeranyl diphosphate + PPi + H+ in the cytosol. Trans,Trans-Farnesyl-Diphosphate:Isopentenyl-Diphosphate Farnesyltranstransferase (EC 2.5.1.29), encoded by gez:FE251_08775.
- Isopentenyldiphosphate + Geranyldiphosphate -> (2Z,6E)-Farnesyl diphosphate + PPi + H+ in the cytosol. Z-farnesyl diphosphate synthase (EC 2.5.1.68), encoded by gez:FE251_02420.
- NADPH + H+ + 1-Hydroxy-2-methyl-2-butenyl 4-diphosphate -> H2O + NADP + Isopentenyldiphosphate in the cytosol. (E)-4-hydroxy-3-methylbut-2-en-1-yl diphosphate reductase (EC 1.17.1.2), encoded by mtho:MOTHE_c13140 or soo:FBF35_08065.
- 7 Isopentenyldiphosphate + trans,trans,cis-Geranylgeranyl diphosphate -> Bactoprenyl diphosphate + 7 PPi + 7 H+ in the cytosol. Di-Trans,Poly-Cis-Decaprenyl-Diphosphate:Isopentenyl-Diphosphate (EC 2.5.1.31), encoded by actt:DDD63_05585.
- Isopentenyl phosphate + ATP + H+ <-> ADP + Isopentenyldiphosphate in the cytosol. Isopentenyl Phosphate Kinase (EC 2.7.4.-, 2.7.4.26), no gene assigned.
- 2-C-methyl-D-erythritol4-phosphate + NADP <-> 1-deoxy-D-xylulose5-phosphate + NADPH + H+ in the cytosol. 1-Deoxy-D-xylulose-5-phosphate isomeroreductase (EC 1.1.1.267), encoded by tpy:CQ11_01945.
- 4--cytidine5-diphospho-2-C-methyl-D-erythritol + ATP <-> 2-phospho-4--cytidine5-diphospho-2-C-methyl-D-erythritol + ADP + H+ in the cytosol. Cdp-Me Kinase (EC 2.7.1.148), encoded by soo:FBF35_02635.
- CMP + 2-C-methyl-D-erythritol2-4-cyclodiphosphate -> 2-phospho-4--cytidine5-diphospho-2-C-methyl-D-erythritol in the cytosol. 2-C-methyl-D-erythritol 2,4-cyclodiphosphate synthase (EC 4.6.1.12), encoded by gez:FE251_01145.
- Mevalonic acid + 2 NADP + CoA <-> 2 NADPH + 2 H+ + HMG-CoA in the cytosol. (R)-Mevalonate:NADP+ oxidoreductase (CoA acylating) (EC 1.1.1.34), no gene assigned.